One subsystem of AGORA2 Klebsiella pneumoniae subsp pneumoniae Ecl8, a genome-scale metabolic model of Klebsiella pneumoniae subsp pneumoniae Ecl8, version 2.01: 3 reactions and 10 genes.
Reactions are grouped by the subsystem they have in other AGORA2 strains.

1. geranyl-diphosphate diphosphate-lyase [(3R)-linalool-forming]
   Geranyl diphosphate + Water <-> (3R)-Linalool + Diphosphate  (cytoplasm)
   Genes: BN373_RS16595 or WP_004224034.1

2. geranial:NAD+ oxidoreductase
   Water + Nicotinamide adenine dinucleotide + trans-Citral <-> Geranic acid + 2 proton + Nicotinamide adenine dinucleotide - reduced  (cytoplasm)
   Genes: WP_002913227.1 or WP_002920570.1 or BN373_RS02855 or BN373_RS13015 or WP_004224920.1

3. 3-hydroxy-5-methylhex-4-enoyl-CoA:NAD+ oxidoreductase
   3-Hydroxy-5-methylhex-4-enoyl-CoA + Nicotinamide adenine dinucleotide <-> 5-Methyl-3-oxo-4-hexenoyl-CoA + proton + Nicotinamide adenine dinucleotide - reduced  (cytoplasm)
   Genes: BN373_RS11610 or BN373_RS00250 or BN373_RS08280

Genes: BN373_RS16595, WP_004224034.1, WP_002913227.1, WP_002920570.1, BN373_RS02855, BN373_RS13015, WP_004224920.1, BN373_RS11610, BN373_RS00250, BN373_RS08280

Subsystem: Geraniol degradation